Nitrogen metabolism in Listeria monocytogenes serotype 1/2a str. 02-5993
Subsystem of 1196180.3 (emmamglass/PATHGENN), a genome-scale metabolic model of Listeria monocytogenes serotype 1/2a str. 02-5993. It holds 4 reactions and 7 genes.
The model file names no subsystems; reactions are grouped by the subsystem or pathway that their identifiers have in BiGG, VMH, KEGG or MetaCyc, so a group may be only a fragment of its pathway.
The model names genes by KEGG entries, such as cad:Curi_c03680. These are probably homologs, not this organism's own genes.

- N2 + 8 Reducedferredoxin + 16 H2O + 16 ATP <=> 8 Oxidizedferredoxin + H2 + 16 ADP + 16 Phosphate + 2 NH3 + 6 H+ in the cytosol. reduced ferredoxin:dinitrogen oxidoreductase (ATP-hydrolysing) (EC 1.18.6.1), encoded by cad:Curi_c03680.
- Carbamate + ATP <=> ADP + Carbamoylphosphate in the cytosol. ATP:carbamate phosphotransferase (EC 2.7.2.2), encoded by lmo:lmo1835 or haxi:HAALTHF_04080n or lmo:lmo0039 or lmo:lmo1836.
- Ethylnitronate + O2 + H+ + FMNH2 <=> Nitrite + H2O + FMN + Acetaldehyde in the cytosol. ethylnitronate:oxygen 2-oxidoreductase (nitrite-forming) (EC 1.13.12.16), encoded by amic:Ami3637_09295.
- 3 NADH + 4 H+ + Nitrite => NH4OH + H2O + 3 NAD in the cytosol. ammonium-hydroxide:NADP+ oxidoreductase (EC 1.7.1.4), encoded by tma:TM0754.

Genes: cad:Curi_c03680, lmo:lmo1835, haxi:HAALTHF_04080n, lmo:lmo0039, lmo:lmo1836, amic:Ami3637_09295, tma:TM0754